One subsystem of iMK_draft04 (jdtibochab/sensitivityAnalysis), a genome-scale metabolic model of an organism or community that the file does not name: 1056 reactions and 4 genes (part 7 of 12).
The model file names no subsystems; reactions are grouped by the subsystem or pathway that their identifiers have in BiGG, VMH, KEGG or MetaCyc, so a group may be only a fragment of its pathway.

537. Phospholipid: diacylglycerol acyltransferase (16:0/20:5(5Z,8Z,11Z,14Z,17Z)/18:2(9Z,12Z))
   1,2-Diacyl-sn-glycerol(16:0/20:5(5Z,8Z,11Z,14Z,17Z)) + Phosphatidylethanolamine(14:0/18:2(9Z,12Z)) -> 1-Acyl-sn-glycero-3-phosphoethanolamine (n-C14:0) + Triacylglycerol (16:0/20:5(5Z,8Z,11Z,14Z,17Z)/18:2(9Z,12Z))  (cytosol)
   Genes: CylT024712-RA or CylT028751-RA
   Note: Reaction included by getModelFromHomology

538. Phospholipid: diacylglycerol acyltransferase (16:0/20:5(5Z,8Z,11Z,14Z,17Z)/18:2(9Z,12Z))
   1,2-Diacyl-sn-glycerol(16:0/20:5(5Z,8Z,11Z,14Z,17Z)) + Phosphatidylethanolamine(16:0/18:2(9Z,12Z)) -> 1-Acyl-sn-glycero-3-phosphoethanolamine (n-C16:0) + Triacylglycerol (16:0/20:5(5Z,8Z,11Z,14Z,17Z)/18:2(9Z,12Z))  (cytosol)
   Genes: CylT024712-RA or CylT028751-RA
   Note: Reaction included by getModelFromHomology

539. Phospholipid: diacylglycerol acyltransferase (16:0/20:5(5Z,8Z,11Z,14Z,17Z)/18:2(9Z,12Z))
   1,2-Diacyl-sn-glycerol(16:0/20:5(5Z,8Z,11Z,14Z,17Z)) + Phosphatidylethanolamine(16:1(9Z)/18:2(9Z,12Z)) -> 1-Acyl-sn-glycero-3-phosphoethanolamine (n-C16:1) + Triacylglycerol (16:0/20:5(5Z,8Z,11Z,14Z,17Z)/18:2(9Z,12Z))  (cytosol)
   Genes: CylT024712-RA or CylT028751-RA
   Note: Reaction included by getModelFromHomology

540. Phospholipid: diacylglycerol acyltransferase (16:0/20:5(5Z,8Z,11Z,14Z,17Z)/18:2(9Z,12Z))
   1,2-Diacyl-sn-glycerol(16:0/20:5(5Z,8Z,11Z,14Z,17Z)) + Phosphatidylethanolamine(18:0/18:2(9Z,12Z)) -> 1-Acyl-sn-glycero-3-phosphoethanolamine (n-C18:0) + Triacylglycerol (16:0/20:5(5Z,8Z,11Z,14Z,17Z)/18:2(9Z,12Z))  (cytosol)
   Genes: CylT024712-RA or CylT028751-RA
   Note: Reaction included by getModelFromHomology

541. Phospholipid: diacylglycerol acyltransferase (16:0/20:5(5Z,8Z,11Z,14Z,17Z)/18:2(9Z,12Z))
   1,2-Diacyl-sn-glycerol(16:0/20:5(5Z,8Z,11Z,14Z,17Z)) + Phosphatidylethanolamine(18:2(9Z,12Z)/18:2(9Z,12Z)) -> 1-18:2(9Z,12Z)-2-lysophosphatidylethanolamine + Triacylglycerol (16:0/20:5(5Z,8Z,11Z,14Z,17Z)/18:2(9Z,12Z))  (cytosol)
   Genes: CylT024712-RA or CylT028751-RA
   Note: Reaction included by getModelFromHomology

542. Phospholipid: diacylglycerol acyltransferase (16:0/20:5(5Z,8Z,11Z,14Z,17Z)/18:2(9Z,12Z))
   1,2-Diacyl-sn-glycerol(16:0/20:5(5Z,8Z,11Z,14Z,17Z)) + Phosphatidylethanolamine(18:1(9Z)/18:2(9Z,12Z)) -> 1-Acyl-sn-glycero-3-phosphoethanolamine (n-C18:1) + Triacylglycerol (16:0/20:5(5Z,8Z,11Z,14Z,17Z)/18:2(9Z,12Z))  (cytosol)
   Genes: CylT024712-RA or CylT028751-RA
   Note: Reaction included by getModelFromHomology

543. Phospholipid: diacylglycerol acyltransferase (16:0/20:5(5Z,8Z,11Z,14Z,17Z)/18:2(9Z,12Z))
   1,2-Diacyl-sn-glycerol(16:0/20:5(5Z,8Z,11Z,14Z,17Z)) + Phosphatidylethanolamine(20:5(5Z,8Z,11Z,14Z,17Z)/18:2(9Z,12Z)) -> 1-20:5(5Z,8Z,11Z,14Z,17Z)-2-lysophosphatidylethanolamine + Triacylglycerol (16:0/20:5(5Z,8Z,11Z,14Z,17Z)/18:2(9Z,12Z))  (cytosol)
   Genes: CylT024712-RA or CylT028751-RA
   Note: Reaction included by getModelFromHomology

544. Phospholipid: diacylglycerol acyltransferase (16:0/20:5(5Z,8Z,11Z,14Z,17Z)/18:2(9Z,12Z))
   1,2-Diacyl-sn-glycerol(16:0/20:5(5Z,8Z,11Z,14Z,17Z)) + Phosphatidylethanolamine(22:6(4Z,7Z,10Z,13Z,16Z,19Z)/18:2(9Z,12Z)) -> 1-22:6(4Z,7Z,10Z,13Z,16Z,19Z)-2-lysophosphatidylethanolamine + Triacylglycerol (16:0/20:5(5Z,8Z,11Z,14Z,17Z)/18:2(9Z,12Z))  (cytosol)
   Genes: CylT024712-RA or CylT028751-RA
   Note: Reaction included by getModelFromHomology

545. Phospholipid: diacylglycerol acyltransferase (16:1(9Z)/16:1(9Z)/18:2(9Z,12Z))
   1,2-Diacyl-sn-glycerol (dihexadec-9-enoyl, n-C16:1) + Phosphatidylcholine(14:0/18:2(9Z,12Z)) -> 1-14:0-2-lysophosphatidylcholine + Triacylglycerol (16:1(9Z)/16:1(9Z)/18:2(9Z,12Z))  (cytosol)
   Genes: CylT024712-RA or CylT028751-RA
   Note: Reaction included by getModelFromHomology

546. Phospholipid: diacylglycerol acyltransferase (16:1(9Z)/16:1(9Z)/18:2(9Z,12Z))
   1,2-Diacyl-sn-glycerol (dihexadec-9-enoyl, n-C16:1) + Phosphatidylcholine(16:0/18:2(9Z,12Z)) -> 1-16:0-2-lysophosphatidylcholine + Triacylglycerol (16:1(9Z)/16:1(9Z)/18:2(9Z,12Z))  (cytosol)
   Genes: CylT024712-RA or CylT028751-RA
   Note: Reaction included by getModelFromHomology

547. Phospholipid: diacylglycerol acyltransferase (16:1(9Z)/16:1(9Z)/18:2(9Z,12Z))
   1,2-Diacyl-sn-glycerol (dihexadec-9-enoyl, n-C16:1) + Phosphatidylcholine(16:1(9Z)/18:2(9Z,12Z)) -> 1-16:1(9Z)-2-lysophosphatidylcholine + Triacylglycerol (16:1(9Z)/16:1(9Z)/18:2(9Z,12Z))  (cytosol)
   Genes: CylT024712-RA or CylT028751-RA
   Note: Reaction included by getModelFromHomology

548. Phospholipid: diacylglycerol acyltransferase (16:1(9Z)/16:1(9Z)/18:2(9Z,12Z))
   1,2-Diacyl-sn-glycerol (dihexadec-9-enoyl, n-C16:1) + Phosphatidylcholine(18:0/18:2(9Z,12Z)) -> 1-18:0-2-lysophosphatidylcholine + Triacylglycerol (16:1(9Z)/16:1(9Z)/18:2(9Z,12Z))  (cytosol)
   Genes: CylT024712-RA or CylT028751-RA
   Note: Reaction included by getModelFromHomology

549. Phospholipid: diacylglycerol acyltransferase (16:1(9Z)/16:1(9Z)/18:2(9Z,12Z))
   1,2-Diacyl-sn-glycerol (dihexadec-9-enoyl, n-C16:1) + Phosphatidylcholine(18:2(9Z,12Z)/18:2(9Z,12Z)) -> 1-18:2(9Z,12Z)-2-lysophosphatidylcholine + Triacylglycerol (16:1(9Z)/16:1(9Z)/18:2(9Z,12Z))  (cytosol)
   Genes: CylT024712-RA or CylT028751-RA
   Note: Reaction included by getModelFromHomology

550. Phospholipid: diacylglycerol acyltransferase (16:1(9Z)/16:1(9Z)/18:2(9Z,12Z))
   1,2-Diacyl-sn-glycerol (dihexadec-9-enoyl, n-C16:1) + Phosphatidylcholine(18:1(9Z)/18:2(9Z,12Z)) -> 1-18:1(9Z)-2-lysophosphatidylcholine + Triacylglycerol (16:1(9Z)/16:1(9Z)/18:2(9Z,12Z))  (cytosol)
   Genes: CylT024712-RA or CylT028751-RA
   Note: Reaction included by getModelFromHomology

551. Phospholipid: diacylglycerol acyltransferase (16:1(9Z)/16:1(9Z)/18:2(9Z,12Z))
   1,2-Diacyl-sn-glycerol (dihexadec-9-enoyl, n-C16:1) + Phosphatidylcholine(20:5(5Z,8Z,11Z,14Z,17Z)/18:2(9Z,12Z)) -> 1-20:5(5Z,8Z,11Z,14Z,17Z)-2-lysophosphatidylcholine + Triacylglycerol (16:1(9Z)/16:1(9Z)/18:2(9Z,12Z))  (cytosol)
   Genes: CylT024712-RA or CylT028751-RA
   Note: Reaction included by getModelFromHomology

552. Phospholipid: diacylglycerol acyltransferase (16:1(9Z)/16:1(9Z)/18:2(9Z,12Z))
   1,2-Diacyl-sn-glycerol (dihexadec-9-enoyl, n-C16:1) + Phosphatidylcholine(22:6(4Z,7Z,10Z,13Z,16Z,19Z)/18:2(9Z,12Z)) -> 1-22:6(4Z,7Z,10Z,13Z,16Z,19Z)-2-lysophosphatidylcholine + Triacylglycerol (16:1(9Z)/16:1(9Z)/18:2(9Z,12Z))  (cytosol)
   Genes: CylT024712-RA or CylT028751-RA
   Note: Reaction included by getModelFromHomology

553. Phospholipid: diacylglycerol acyltransferase (16:1(9Z)/16:1(9Z)/18:2(9Z,12Z))
   1,2-Diacyl-sn-glycerol (dihexadec-9-enoyl, n-C16:1) + Phosphatidylethanolamine(14:0/18:2(9Z,12Z)) -> 1-Acyl-sn-glycero-3-phosphoethanolamine (n-C14:0) + Triacylglycerol (16:1(9Z)/16:1(9Z)/18:2(9Z,12Z))  (cytosol)
   Genes: CylT024712-RA or CylT028751-RA
   Note: Reaction included by getModelFromHomology

554. Phospholipid: diacylglycerol acyltransferase (16:1(9Z)/16:1(9Z)/18:2(9Z,12Z))
   1,2-Diacyl-sn-glycerol (dihexadec-9-enoyl, n-C16:1) + Phosphatidylethanolamine(16:0/18:2(9Z,12Z)) -> 1-Acyl-sn-glycero-3-phosphoethanolamine (n-C16:0) + Triacylglycerol (16:1(9Z)/16:1(9Z)/18:2(9Z,12Z))  (cytosol)
   Genes: CylT024712-RA or CylT028751-RA
   Note: Reaction included by getModelFromHomology

555. Phospholipid: diacylglycerol acyltransferase (16:1(9Z)/16:1(9Z)/18:2(9Z,12Z))
   1,2-Diacyl-sn-glycerol (dihexadec-9-enoyl, n-C16:1) + Phosphatidylethanolamine(16:1(9Z)/18:2(9Z,12Z)) -> 1-Acyl-sn-glycero-3-phosphoethanolamine (n-C16:1) + Triacylglycerol (16:1(9Z)/16:1(9Z)/18:2(9Z,12Z))  (cytosol)
   Genes: CylT024712-RA or CylT028751-RA
   Note: Reaction included by getModelFromHomology

556. Phospholipid: diacylglycerol acyltransferase (16:1(9Z)/16:1(9Z)/18:2(9Z,12Z))
   1,2-Diacyl-sn-glycerol (dihexadec-9-enoyl, n-C16:1) + Phosphatidylethanolamine(18:0/18:2(9Z,12Z)) -> 1-Acyl-sn-glycero-3-phosphoethanolamine (n-C18:0) + Triacylglycerol (16:1(9Z)/16:1(9Z)/18:2(9Z,12Z))  (cytosol)
   Genes: CylT024712-RA or CylT028751-RA
   Note: Reaction included by getModelFromHomology

557. Phospholipid: diacylglycerol acyltransferase (16:1(9Z)/16:1(9Z)/18:2(9Z,12Z))
   1,2-Diacyl-sn-glycerol (dihexadec-9-enoyl, n-C16:1) + Phosphatidylethanolamine(18:2(9Z,12Z)/18:2(9Z,12Z)) -> 1-18:2(9Z,12Z)-2-lysophosphatidylethanolamine + Triacylglycerol (16:1(9Z)/16:1(9Z)/18:2(9Z,12Z))  (cytosol)
   Genes: CylT024712-RA or CylT028751-RA
   Note: Reaction included by getModelFromHomology

558. Phospholipid: diacylglycerol acyltransferase (16:1(9Z)/16:1(9Z)/18:2(9Z,12Z))
   1,2-Diacyl-sn-glycerol (dihexadec-9-enoyl, n-C16:1) + Phosphatidylethanolamine(18:1(9Z)/18:2(9Z,12Z)) -> 1-Acyl-sn-glycero-3-phosphoethanolamine (n-C18:1) + Triacylglycerol (16:1(9Z)/16:1(9Z)/18:2(9Z,12Z))  (cytosol)
   Genes: CylT024712-RA or CylT028751-RA
   Note: Reaction included by getModelFromHomology

559. Phospholipid: diacylglycerol acyltransferase (16:1(9Z)/16:1(9Z)/18:2(9Z,12Z))
   1,2-Diacyl-sn-glycerol (dihexadec-9-enoyl, n-C16:1) + Phosphatidylethanolamine(20:5(5Z,8Z,11Z,14Z,17Z)/18:2(9Z,12Z)) -> 1-20:5(5Z,8Z,11Z,14Z,17Z)-2-lysophosphatidylethanolamine + Triacylglycerol (16:1(9Z)/16:1(9Z)/18:2(9Z,12Z))  (cytosol)
   Genes: CylT024712-RA or CylT028751-RA
   Note: Reaction included by getModelFromHomology

560. Phospholipid: diacylglycerol acyltransferase (16:1(9Z)/16:1(9Z)/18:2(9Z,12Z))
   1,2-Diacyl-sn-glycerol (dihexadec-9-enoyl, n-C16:1) + Phosphatidylethanolamine(22:6(4Z,7Z,10Z,13Z,16Z,19Z)/18:2(9Z,12Z)) -> 1-22:6(4Z,7Z,10Z,13Z,16Z,19Z)-2-lysophosphatidylethanolamine + Triacylglycerol (16:1(9Z)/16:1(9Z)/18:2(9Z,12Z))  (cytosol)
   Genes: CylT024712-RA or CylT028751-RA
   Note: Reaction included by getModelFromHomology

561. Phospholipid: diacylglycerol acyltransferase (14:0/20:5(5Z,8Z,11Z,14Z,17Z)/16:0)
   1,2-Diacyl-sn-glycerol(14:0/20:5(5Z,8Z,11Z,14Z,17Z)) + Phosphatidylcholine(14:0/16:0) -> 1-14:0-2-lysophosphatidylcholine + Triacylglycerol (14:0/20:5(5Z,8Z,11Z,14Z,17Z)/16:0)  (cytosol)
   Genes: CylT024712-RA or CylT028751-RA
   Note: Reaction included by getModelFromHomology

562. Phospholipid: diacylglycerol acyltransferase (14:0/20:5(5Z,8Z,11Z,14Z,17Z)/16:0)
   1,2-Diacyl-sn-glycerol(14:0/20:5(5Z,8Z,11Z,14Z,17Z)) + Phosphatidylcholine(16:0/16:0) -> 1-16:0-2-lysophosphatidylcholine + Triacylglycerol (14:0/20:5(5Z,8Z,11Z,14Z,17Z)/16:0)  (cytosol)
   Genes: CylT024712-RA or CylT028751-RA
   Note: Reaction included by getModelFromHomology

563. Phospholipid: diacylglycerol acyltransferase (14:0/20:5(5Z,8Z,11Z,14Z,17Z)/16:0)
   1,2-Diacyl-sn-glycerol(14:0/20:5(5Z,8Z,11Z,14Z,17Z)) + Phosphatidylcholine(16:1(9Z)/16:0) -> 1-16:1(9Z)-2-lysophosphatidylcholine + Triacylglycerol (14:0/20:5(5Z,8Z,11Z,14Z,17Z)/16:0)  (cytosol)
   Genes: CylT024712-RA or CylT028751-RA
   Note: Reaction included by getModelFromHomology

564. Phospholipid: diacylglycerol acyltransferase (14:0/20:5(5Z,8Z,11Z,14Z,17Z)/16:0)
   1,2-Diacyl-sn-glycerol(14:0/20:5(5Z,8Z,11Z,14Z,17Z)) + Phosphatidylcholine(18:0/16:0) -> 1-18:0-2-lysophosphatidylcholine + Triacylglycerol (14:0/20:5(5Z,8Z,11Z,14Z,17Z)/16:0)  (cytosol)
   Genes: CylT024712-RA or CylT028751-RA
   Note: Reaction included by getModelFromHomology

565. Phospholipid: diacylglycerol acyltransferase (14:0/20:5(5Z,8Z,11Z,14Z,17Z)/16:0)
   1,2-Diacyl-sn-glycerol(14:0/20:5(5Z,8Z,11Z,14Z,17Z)) + Phosphatidylcholine(18:1(9Z)/16:0) -> 1-18:1(9Z)-2-lysophosphatidylcholine + Triacylglycerol (14:0/20:5(5Z,8Z,11Z,14Z,17Z)/16:0)  (cytosol)
   Genes: CylT024712-RA or CylT028751-RA
   Note: Reaction included by getModelFromHomology

566. Phospholipid: diacylglycerol acyltransferase (14:0/20:5(5Z,8Z,11Z,14Z,17Z)/16:0)
   1,2-Diacyl-sn-glycerol(14:0/20:5(5Z,8Z,11Z,14Z,17Z)) + Phosphatidylcholine(20:5(5Z,8Z,11Z,14Z,17Z)/16:0) -> 1-20:5(5Z,8Z,11Z,14Z,17Z)-2-lysophosphatidylcholine + Triacylglycerol (14:0/20:5(5Z,8Z,11Z,14Z,17Z)/16:0)  (cytosol)
   Genes: CylT024712-RA or CylT028751-RA
   Note: Reaction included by getModelFromHomology

567. Phospholipid: diacylglycerol acyltransferase (14:0/20:5(5Z,8Z,11Z,14Z,17Z)/16:0)
   1,2-Diacyl-sn-glycerol(14:0/20:5(5Z,8Z,11Z,14Z,17Z)) + Phosphatidylcholine(22:6(4Z,7Z,10Z,13Z,16Z,19Z)/16:0) -> 1-22:6(4Z,7Z,10Z,13Z,16Z,19Z)-2-lysophosphatidylcholine + Triacylglycerol (14:0/20:5(5Z,8Z,11Z,14Z,17Z)/16:0)  (cytosol)
   Genes: CylT024712-RA or CylT028751-RA
   Note: Reaction included by getModelFromHomology

568. Phospholipid: diacylglycerol acyltransferase (14:0/20:5(5Z,8Z,11Z,14Z,17Z)/16:0)
   1,2-Diacyl-sn-glycerol(14:0/20:5(5Z,8Z,11Z,14Z,17Z)) + Phosphatidylcholine(18:2(9Z,12Z)/16:0) -> 1-18:2(9Z,12Z)-2-lysophosphatidylcholine + Triacylglycerol (14:0/20:5(5Z,8Z,11Z,14Z,17Z)/16:0)  (cytosol)
   Genes: CylT024712-RA or CylT028751-RA
   Note: Reaction included by getModelFromHomology

569. Phospholipid: diacylglycerol acyltransferase (14:0/20:5(5Z,8Z,11Z,14Z,17Z)/16:0)
   1,2-Diacyl-sn-glycerol(14:0/20:5(5Z,8Z,11Z,14Z,17Z)) + Phosphatidylethanolamine(14:0/16:0) -> 1-Acyl-sn-glycero-3-phosphoethanolamine (n-C14:0) + Triacylglycerol (14:0/20:5(5Z,8Z,11Z,14Z,17Z)/16:0)  (cytosol)
   Genes: CylT024712-RA or CylT028751-RA
   Note: Reaction included by getModelFromHomology

570. Phospholipid: diacylglycerol acyltransferase (14:0/20:5(5Z,8Z,11Z,14Z,17Z)/16:0)
   1,2-Diacyl-sn-glycerol(14:0/20:5(5Z,8Z,11Z,14Z,17Z)) + Phosphatidylethanolamine (dihexadecanoyl, n-C16:0) -> 1-Acyl-sn-glycero-3-phosphoethanolamine (n-C16:0) + Triacylglycerol (14:0/20:5(5Z,8Z,11Z,14Z,17Z)/16:0)  (cytosol)
   Genes: CylT024712-RA or CylT028751-RA
   Note: Reaction included by getModelFromHomology

571. Phospholipid: diacylglycerol acyltransferase (14:0/20:5(5Z,8Z,11Z,14Z,17Z)/16:0)
   1,2-Diacyl-sn-glycerol(14:0/20:5(5Z,8Z,11Z,14Z,17Z)) + Phosphatidylethanolamine(16:1(9Z)/16:0) -> 1-Acyl-sn-glycero-3-phosphoethanolamine (n-C16:1) + Triacylglycerol (14:0/20:5(5Z,8Z,11Z,14Z,17Z)/16:0)  (cytosol)
   Genes: CylT024712-RA or CylT028751-RA
   Note: Reaction included by getModelFromHomology

572. Phospholipid: diacylglycerol acyltransferase (14:0/20:5(5Z,8Z,11Z,14Z,17Z)/16:0)
   1,2-Diacyl-sn-glycerol(14:0/20:5(5Z,8Z,11Z,14Z,17Z)) + Phosphatidylethanolamine(18:0/16:0) -> 1-Acyl-sn-glycero-3-phosphoethanolamine (n-C18:0) + Triacylglycerol (14:0/20:5(5Z,8Z,11Z,14Z,17Z)/16:0)  (cytosol)
   Genes: CylT024712-RA or CylT028751-RA
   Note: Reaction included by getModelFromHomology

573. Phospholipid: diacylglycerol acyltransferase (14:0/20:5(5Z,8Z,11Z,14Z,17Z)/16:0)
   1,2-Diacyl-sn-glycerol(14:0/20:5(5Z,8Z,11Z,14Z,17Z)) + Phosphatidylethanolamine(18:1(9Z)/16:0) -> 1-Acyl-sn-glycero-3-phosphoethanolamine (n-C18:1) + Triacylglycerol (14:0/20:5(5Z,8Z,11Z,14Z,17Z)/16:0)  (cytosol)
   Genes: CylT024712-RA or CylT028751-RA
   Note: Reaction included by getModelFromHomology

574. Phospholipid: diacylglycerol acyltransferase (14:0/20:5(5Z,8Z,11Z,14Z,17Z)/16:0)
   1,2-Diacyl-sn-glycerol(14:0/20:5(5Z,8Z,11Z,14Z,17Z)) + Phosphatidylethanolamine(20:5(5Z,8Z,11Z,14Z,17Z)/16:0) -> 1-20:5(5Z,8Z,11Z,14Z,17Z)-2-lysophosphatidylethanolamine + Triacylglycerol (14:0/20:5(5Z,8Z,11Z,14Z,17Z)/16:0)  (cytosol)
   Genes: CylT024712-RA or CylT028751-RA
   Note: Reaction included by getModelFromHomology

575. Phospholipid: diacylglycerol acyltransferase (14:0/20:5(5Z,8Z,11Z,14Z,17Z)/16:0)
   1,2-Diacyl-sn-glycerol(14:0/20:5(5Z,8Z,11Z,14Z,17Z)) + Phosphatidylethanolamine(22:6(4Z,7Z,10Z,13Z,16Z,19Z)/16:0) -> 1-22:6(4Z,7Z,10Z,13Z,16Z,19Z)-2-lysophosphatidylethanolamine + Triacylglycerol (14:0/20:5(5Z,8Z,11Z,14Z,17Z)/16:0)  (cytosol)
   Genes: CylT024712-RA or CylT028751-RA
   Note: Reaction included by getModelFromHomology

576. Phospholipid: diacylglycerol acyltransferase (14:0/20:5(5Z,8Z,11Z,14Z,17Z)/16:0)
   1,2-Diacyl-sn-glycerol(14:0/20:5(5Z,8Z,11Z,14Z,17Z)) + Phosphatidylethanolamine(18:2(9Z,12Z)/16:0) -> 1-18:2(9Z,12Z)-2-lysophosphatidylethanolamine + Triacylglycerol (14:0/20:5(5Z,8Z,11Z,14Z,17Z)/16:0)  (cytosol)
   Genes: CylT024712-RA or CylT028751-RA
   Note: Reaction included by getModelFromHomology

577. Phospholipid: diacylglycerol acyltransferase (18:1(9Z)/16:1(9Z)/16:1(9Z))
   1,2-Diacyl-sn-glycerol (1-(9Z)-octadecenoyl,2-(9Z)-hexadecenoyl, 18:1(9Z)/16:1(9Z)) + Phosphatidylcholine(14:0/16:1(9Z)) -> 1-14:0-2-lysophosphatidylcholine + Triacylglycerol (18:1(9Z)/16:1(9Z)/16:1(9Z))  (cytosol)
   Genes: CylT024712-RA or CylT028751-RA
   Note: Reaction included by getModelFromHomology

578. Phospholipid: diacylglycerol acyltransferase (18:1(9Z)/16:1(9Z)/16:1(9Z))
   1,2-Diacyl-sn-glycerol (1-(9Z)-octadecenoyl,2-(9Z)-hexadecenoyl, 18:1(9Z)/16:1(9Z)) + Phosphatidylcholine(16:0/16:1(9Z)) -> 1-16:0-2-lysophosphatidylcholine + Triacylglycerol (18:1(9Z)/16:1(9Z)/16:1(9Z))  (cytosol)
   Genes: CylT024712-RA or CylT028751-RA
   Note: Reaction included by getModelFromHomology

579. Phospholipid: diacylglycerol acyltransferase (18:1(9Z)/16:1(9Z)/16:1(9Z))
   1,2-Diacyl-sn-glycerol (1-(9Z)-octadecenoyl,2-(9Z)-hexadecenoyl, 18:1(9Z)/16:1(9Z)) + Phosphatidylcholine(16:1(9Z)/16:1(9Z)) -> 1-16:1(9Z)-2-lysophosphatidylcholine + Triacylglycerol (18:1(9Z)/16:1(9Z)/16:1(9Z))  (cytosol)
   Genes: CylT024712-RA or CylT028751-RA
   Note: Reaction included by getModelFromHomology

580. Phospholipid: diacylglycerol acyltransferase (18:1(9Z)/16:1(9Z)/16:1(9Z))
   1,2-Diacyl-sn-glycerol (1-(9Z)-octadecenoyl,2-(9Z)-hexadecenoyl, 18:1(9Z)/16:1(9Z)) + Phosphatidylcholine(18:0/16:1(9Z)) -> 1-18:0-2-lysophosphatidylcholine + Triacylglycerol (18:1(9Z)/16:1(9Z)/16:1(9Z))  (cytosol)
   Genes: CylT024712-RA or CylT028751-RA
   Note: Reaction included by getModelFromHomology

581. Phospholipid: diacylglycerol acyltransferase (18:1(9Z)/16:1(9Z)/16:1(9Z))
   1,2-Diacyl-sn-glycerol (1-(9Z)-octadecenoyl,2-(9Z)-hexadecenoyl, 18:1(9Z)/16:1(9Z)) + Phosphatidylcholine(18:1(9Z)/16:1(9Z)) -> 1-18:1(9Z)-2-lysophosphatidylcholine + Triacylglycerol (18:1(9Z)/16:1(9Z)/16:1(9Z))  (cytosol)
   Genes: CylT024712-RA or CylT028751-RA
   Note: Reaction included by getModelFromHomology

582. Phospholipid: diacylglycerol acyltransferase (18:1(9Z)/16:1(9Z)/16:1(9Z))
   1,2-Diacyl-sn-glycerol (1-(9Z)-octadecenoyl,2-(9Z)-hexadecenoyl, 18:1(9Z)/16:1(9Z)) + Phosphatidylcholine(20:5(5Z,8Z,11Z,14Z,17Z)/16:1(9Z)) -> 1-20:5(5Z,8Z,11Z,14Z,17Z)-2-lysophosphatidylcholine + Triacylglycerol (18:1(9Z)/16:1(9Z)/16:1(9Z))  (cytosol)
   Genes: CylT024712-RA or CylT028751-RA
   Note: Reaction included by getModelFromHomology

583. Phospholipid: diacylglycerol acyltransferase (18:1(9Z)/16:1(9Z)/16:1(9Z))
   1,2-Diacyl-sn-glycerol (1-(9Z)-octadecenoyl,2-(9Z)-hexadecenoyl, 18:1(9Z)/16:1(9Z)) + Phosphatidylcholine(22:6(4Z,7Z,10Z,13Z,16Z,19Z)/16:1(9Z)) -> 1-22:6(4Z,7Z,10Z,13Z,16Z,19Z)-2-lysophosphatidylcholine + Triacylglycerol (18:1(9Z)/16:1(9Z)/16:1(9Z))  (cytosol)
   Genes: CylT024712-RA or CylT028751-RA
   Note: Reaction included by getModelFromHomology

584. Phospholipid: diacylglycerol acyltransferase (18:1(9Z)/16:1(9Z)/16:1(9Z))
   1,2-Diacyl-sn-glycerol (1-(9Z)-octadecenoyl,2-(9Z)-hexadecenoyl, 18:1(9Z)/16:1(9Z)) + Phosphatidylcholine(18:2(9Z,12Z)/16:1(9Z)) -> 1-18:2(9Z,12Z)-2-lysophosphatidylcholine + Triacylglycerol (18:1(9Z)/16:1(9Z)/16:1(9Z))  (cytosol)
   Genes: CylT024712-RA or CylT028751-RA
   Note: Reaction included by getModelFromHomology

585. Phospholipid: diacylglycerol acyltransferase (18:1(9Z)/16:1(9Z)/16:1(9Z))
   1,2-Diacyl-sn-glycerol (1-(9Z)-octadecenoyl,2-(9Z)-hexadecenoyl, 18:1(9Z)/16:1(9Z)) + Phosphatidylethanolamine(14:0/16:1(9Z)) -> 1-Acyl-sn-glycero-3-phosphoethanolamine (n-C14:0) + Triacylglycerol (18:1(9Z)/16:1(9Z)/16:1(9Z))  (cytosol)
   Genes: CylT024712-RA or CylT028751-RA
   Note: Reaction included by getModelFromHomology

586. Phospholipid: diacylglycerol acyltransferase (18:1(9Z)/16:1(9Z)/16:1(9Z))
   1,2-Diacyl-sn-glycerol (1-(9Z)-octadecenoyl,2-(9Z)-hexadecenoyl, 18:1(9Z)/16:1(9Z)) + Phosphatidylethanolamine(16:0/16:1(9Z)) -> 1-Acyl-sn-glycero-3-phosphoethanolamine (n-C16:0) + Triacylglycerol (18:1(9Z)/16:1(9Z)/16:1(9Z))  (cytosol)
   Genes: CylT024712-RA or CylT028751-RA
   Note: Reaction included by getModelFromHomology

587. Phospholipid: diacylglycerol acyltransferase (18:1(9Z)/16:1(9Z)/16:1(9Z))
   1,2-Diacyl-sn-glycerol (1-(9Z)-octadecenoyl,2-(9Z)-hexadecenoyl, 18:1(9Z)/16:1(9Z)) + Phosphatidylethanolamine (dihexadec-9enoyl, n-C16:1) -> 1-Acyl-sn-glycero-3-phosphoethanolamine (n-C16:1) + Triacylglycerol (18:1(9Z)/16:1(9Z)/16:1(9Z))  (cytosol)
   Genes: CylT024712-RA or CylT028751-RA
   Note: Reaction included by getModelFromHomology

588. Phospholipid: diacylglycerol acyltransferase (18:1(9Z)/16:1(9Z)/16:1(9Z))
   1,2-Diacyl-sn-glycerol (1-(9Z)-octadecenoyl,2-(9Z)-hexadecenoyl, 18:1(9Z)/16:1(9Z)) + Phosphatidylethanolamine(18:0/16:1(9Z)) -> 1-Acyl-sn-glycero-3-phosphoethanolamine (n-C18:0) + Triacylglycerol (18:1(9Z)/16:1(9Z)/16:1(9Z))  (cytosol)
   Genes: CylT024712-RA or CylT028751-RA
   Note: Reaction included by getModelFromHomology

589. Phospholipid: diacylglycerol acyltransferase (18:1(9Z)/16:1(9Z)/16:1(9Z))
   1,2-Diacyl-sn-glycerol (1-(9Z)-octadecenoyl,2-(9Z)-hexadecenoyl, 18:1(9Z)/16:1(9Z)) + Phosphatidylethanolamine(18:1(9Z)/16:1(9Z)) -> 1-Acyl-sn-glycero-3-phosphoethanolamine (n-C18:1) + Triacylglycerol (18:1(9Z)/16:1(9Z)/16:1(9Z))  (cytosol)
   Genes: CylT024712-RA or CylT028751-RA
   Note: Reaction included by getModelFromHomology

590. Phospholipid: diacylglycerol acyltransferase (18:1(9Z)/16:1(9Z)/16:1(9Z))
   1,2-Diacyl-sn-glycerol (1-(9Z)-octadecenoyl,2-(9Z)-hexadecenoyl, 18:1(9Z)/16:1(9Z)) + Phosphatidylethanolamine(20:5(5Z,8Z,11Z,14Z,17Z)/16:1(9Z)) -> 1-20:5(5Z,8Z,11Z,14Z,17Z)-2-lysophosphatidylethanolamine + Triacylglycerol (18:1(9Z)/16:1(9Z)/16:1(9Z))  (cytosol)
   Genes: CylT024712-RA or CylT028751-RA
   Note: Reaction included by getModelFromHomology

591. Phospholipid: diacylglycerol acyltransferase (18:1(9Z)/16:1(9Z)/16:1(9Z))
   1,2-Diacyl-sn-glycerol (1-(9Z)-octadecenoyl,2-(9Z)-hexadecenoyl, 18:1(9Z)/16:1(9Z)) + Phosphatidylethanolamine(22:6(4Z,7Z,10Z,13Z,16Z,19Z)/16:1(9Z)) -> 1-22:6(4Z,7Z,10Z,13Z,16Z,19Z)-2-lysophosphatidylethanolamine + Triacylglycerol (18:1(9Z)/16:1(9Z)/16:1(9Z))  (cytosol)
   Genes: CylT024712-RA or CylT028751-RA
   Note: Reaction included by getModelFromHomology

592. Phospholipid: diacylglycerol acyltransferase (18:1(9Z)/16:1(9Z)/16:1(9Z))
   1,2-Diacyl-sn-glycerol (1-(9Z)-octadecenoyl,2-(9Z)-hexadecenoyl, 18:1(9Z)/16:1(9Z)) + Phosphatidylethanolamine(18:2(9Z,12Z)/16:1(9Z)) -> 1-18:2(9Z,12Z)-2-lysophosphatidylethanolamine + Triacylglycerol (18:1(9Z)/16:1(9Z)/16:1(9Z))  (cytosol)
   Genes: CylT024712-RA or CylT028751-RA
   Note: Reaction included by getModelFromHomology

593. Phospholipid: diacylglycerol acyltransferase (16:1(9Z)/20:4(5Z,8Z,11Z,14Z)/16:1(9Z))
   1,2-Diacyl-sn-glycerol(16:1(9Z)/20:4(5Z,8Z,11Z,14Z)) + Phosphatidylcholine(14:0/16:1(9Z)) -> 1-14:0-2-lysophosphatidylcholine + Triacylglycerol (16:1(9Z)/20:4(5Z,8Z,11Z,14Z)/16:1(9Z))  (cytosol)
   Genes: CylT024712-RA or CylT028751-RA
   Note: Reaction included by getModelFromHomology

594. Phospholipid: diacylglycerol acyltransferase (16:1(9Z)/20:4(5Z,8Z,11Z,14Z)/16:1(9Z))
   1,2-Diacyl-sn-glycerol(16:1(9Z)/20:4(5Z,8Z,11Z,14Z)) + Phosphatidylcholine(16:0/16:1(9Z)) -> 1-16:0-2-lysophosphatidylcholine + Triacylglycerol (16:1(9Z)/20:4(5Z,8Z,11Z,14Z)/16:1(9Z))  (cytosol)
   Genes: CylT024712-RA or CylT028751-RA
   Note: Reaction included by getModelFromHomology

595. Phospholipid: diacylglycerol acyltransferase (16:1(9Z)/20:4(5Z,8Z,11Z,14Z)/16:1(9Z))
   1,2-Diacyl-sn-glycerol(16:1(9Z)/20:4(5Z,8Z,11Z,14Z)) + Phosphatidylcholine(16:1(9Z)/16:1(9Z)) -> 1-16:1(9Z)-2-lysophosphatidylcholine + Triacylglycerol (16:1(9Z)/20:4(5Z,8Z,11Z,14Z)/16:1(9Z))  (cytosol)
   Genes: CylT024712-RA or CylT028751-RA
   Note: Reaction included by getModelFromHomology

596. Phospholipid: diacylglycerol acyltransferase (16:1(9Z)/20:4(5Z,8Z,11Z,14Z)/16:1(9Z))
   1,2-Diacyl-sn-glycerol(16:1(9Z)/20:4(5Z,8Z,11Z,14Z)) + Phosphatidylcholine(18:0/16:1(9Z)) -> 1-18:0-2-lysophosphatidylcholine + Triacylglycerol (16:1(9Z)/20:4(5Z,8Z,11Z,14Z)/16:1(9Z))  (cytosol)
   Genes: CylT024712-RA or CylT028751-RA
   Note: Reaction included by getModelFromHomology

597. Phospholipid: diacylglycerol acyltransferase (16:1(9Z)/20:4(5Z,8Z,11Z,14Z)/16:1(9Z))
   1,2-Diacyl-sn-glycerol(16:1(9Z)/20:4(5Z,8Z,11Z,14Z)) + Phosphatidylcholine(18:1(9Z)/16:1(9Z)) -> 1-18:1(9Z)-2-lysophosphatidylcholine + Triacylglycerol (16:1(9Z)/20:4(5Z,8Z,11Z,14Z)/16:1(9Z))  (cytosol)
   Genes: CylT024712-RA or CylT028751-RA
   Note: Reaction included by getModelFromHomology

598. Phospholipid: diacylglycerol acyltransferase (16:1(9Z)/20:4(5Z,8Z,11Z,14Z)/16:1(9Z))
   1,2-Diacyl-sn-glycerol(16:1(9Z)/20:4(5Z,8Z,11Z,14Z)) + Phosphatidylcholine(20:5(5Z,8Z,11Z,14Z,17Z)/16:1(9Z)) -> 1-20:5(5Z,8Z,11Z,14Z,17Z)-2-lysophosphatidylcholine + Triacylglycerol (16:1(9Z)/20:4(5Z,8Z,11Z,14Z)/16:1(9Z))  (cytosol)
   Genes: CylT024712-RA or CylT028751-RA
   Note: Reaction included by getModelFromHomology

599. Phospholipid: diacylglycerol acyltransferase (16:1(9Z)/20:4(5Z,8Z,11Z,14Z)/16:1(9Z))
   1,2-Diacyl-sn-glycerol(16:1(9Z)/20:4(5Z,8Z,11Z,14Z)) + Phosphatidylcholine(22:6(4Z,7Z,10Z,13Z,16Z,19Z)/16:1(9Z)) -> 1-22:6(4Z,7Z,10Z,13Z,16Z,19Z)-2-lysophosphatidylcholine + Triacylglycerol (16:1(9Z)/20:4(5Z,8Z,11Z,14Z)/16:1(9Z))  (cytosol)
   Genes: CylT024712-RA or CylT028751-RA
   Note: Reaction included by getModelFromHomology

600. Phospholipid: diacylglycerol acyltransferase (16:1(9Z)/20:4(5Z,8Z,11Z,14Z)/16:1(9Z))
   1,2-Diacyl-sn-glycerol(16:1(9Z)/20:4(5Z,8Z,11Z,14Z)) + Phosphatidylcholine(18:2(9Z,12Z)/16:1(9Z)) -> 1-18:2(9Z,12Z)-2-lysophosphatidylcholine + Triacylglycerol (16:1(9Z)/20:4(5Z,8Z,11Z,14Z)/16:1(9Z))  (cytosol)
   Genes: CylT024712-RA or CylT028751-RA
   Note: Reaction included by getModelFromHomology

601. Phospholipid: diacylglycerol acyltransferase (16:1(9Z)/20:4(5Z,8Z,11Z,14Z)/16:1(9Z))
   1,2-Diacyl-sn-glycerol(16:1(9Z)/20:4(5Z,8Z,11Z,14Z)) + Phosphatidylethanolamine(14:0/16:1(9Z)) -> 1-Acyl-sn-glycero-3-phosphoethanolamine (n-C14:0) + Triacylglycerol (16:1(9Z)/20:4(5Z,8Z,11Z,14Z)/16:1(9Z))  (cytosol)
   Genes: CylT024712-RA or CylT028751-RA
   Note: Reaction included by getModelFromHomology

602. Phospholipid: diacylglycerol acyltransferase (16:1(9Z)/20:4(5Z,8Z,11Z,14Z)/16:1(9Z))
   1,2-Diacyl-sn-glycerol(16:1(9Z)/20:4(5Z,8Z,11Z,14Z)) + Phosphatidylethanolamine(16:0/16:1(9Z)) -> 1-Acyl-sn-glycero-3-phosphoethanolamine (n-C16:0) + Triacylglycerol (16:1(9Z)/20:4(5Z,8Z,11Z,14Z)/16:1(9Z))  (cytosol)
   Genes: CylT024712-RA or CylT028751-RA
   Note: Reaction included by getModelFromHomology

603. Phospholipid: diacylglycerol acyltransferase (16:1(9Z)/20:4(5Z,8Z,11Z,14Z)/16:1(9Z))
   1,2-Diacyl-sn-glycerol(16:1(9Z)/20:4(5Z,8Z,11Z,14Z)) + Phosphatidylethanolamine (dihexadec-9enoyl, n-C16:1) -> 1-Acyl-sn-glycero-3-phosphoethanolamine (n-C16:1) + Triacylglycerol (16:1(9Z)/20:4(5Z,8Z,11Z,14Z)/16:1(9Z))  (cytosol)
   Genes: CylT024712-RA or CylT028751-RA
   Note: Reaction included by getModelFromHomology

604. Phospholipid: diacylglycerol acyltransferase (16:1(9Z)/20:4(5Z,8Z,11Z,14Z)/16:1(9Z))
   1,2-Diacyl-sn-glycerol(16:1(9Z)/20:4(5Z,8Z,11Z,14Z)) + Phosphatidylethanolamine(18:0/16:1(9Z)) -> 1-Acyl-sn-glycero-3-phosphoethanolamine (n-C18:0) + Triacylglycerol (16:1(9Z)/20:4(5Z,8Z,11Z,14Z)/16:1(9Z))  (cytosol)
   Genes: CylT024712-RA or CylT028751-RA
   Note: Reaction included by getModelFromHomology

605. Phospholipid: diacylglycerol acyltransferase (16:1(9Z)/20:4(5Z,8Z,11Z,14Z)/16:1(9Z))
   1,2-Diacyl-sn-glycerol(16:1(9Z)/20:4(5Z,8Z,11Z,14Z)) + Phosphatidylethanolamine(18:1(9Z)/16:1(9Z)) -> 1-Acyl-sn-glycero-3-phosphoethanolamine (n-C18:1) + Triacylglycerol (16:1(9Z)/20:4(5Z,8Z,11Z,14Z)/16:1(9Z))  (cytosol)
   Genes: CylT024712-RA or CylT028751-RA
   Note: Reaction included by getModelFromHomology

606. Phospholipid: diacylglycerol acyltransferase (16:1(9Z)/20:4(5Z,8Z,11Z,14Z)/16:1(9Z))
   1,2-Diacyl-sn-glycerol(16:1(9Z)/20:4(5Z,8Z,11Z,14Z)) + Phosphatidylethanolamine(20:5(5Z,8Z,11Z,14Z,17Z)/16:1(9Z)) -> 1-20:5(5Z,8Z,11Z,14Z,17Z)-2-lysophosphatidylethanolamine + Triacylglycerol (16:1(9Z)/20:4(5Z,8Z,11Z,14Z)/16:1(9Z))  (cytosol)
   Genes: CylT024712-RA or CylT028751-RA
   Note: Reaction included by getModelFromHomology

607. Phospholipid: diacylglycerol acyltransferase (16:1(9Z)/20:4(5Z,8Z,11Z,14Z)/16:1(9Z))
   1,2-Diacyl-sn-glycerol(16:1(9Z)/20:4(5Z,8Z,11Z,14Z)) + Phosphatidylethanolamine(22:6(4Z,7Z,10Z,13Z,16Z,19Z)/16:1(9Z)) -> 1-22:6(4Z,7Z,10Z,13Z,16Z,19Z)-2-lysophosphatidylethanolamine + Triacylglycerol (16:1(9Z)/20:4(5Z,8Z,11Z,14Z)/16:1(9Z))  (cytosol)
   Genes: CylT024712-RA or CylT028751-RA
   Note: Reaction included by getModelFromHomology

608. Phospholipid: diacylglycerol acyltransferase (16:1(9Z)/20:4(5Z,8Z,11Z,14Z)/16:1(9Z))
   1,2-Diacyl-sn-glycerol(16:1(9Z)/20:4(5Z,8Z,11Z,14Z)) + Phosphatidylethanolamine(18:2(9Z,12Z)/16:1(9Z)) -> 1-18:2(9Z,12Z)-2-lysophosphatidylethanolamine + Triacylglycerol (16:1(9Z)/20:4(5Z,8Z,11Z,14Z)/16:1(9Z))  (cytosol)
   Genes: CylT024712-RA or CylT028751-RA
   Note: Reaction included by getModelFromHomology

609. Phospholipid: diacylglycerol acyltransferase (16:0/16:1(9Z)/16:0)
   1,2-Diacyl-sn-glycerol(16:0/16:1(9Z)) + Phosphatidylcholine(14:0/16:0) -> 1-14:0-2-lysophosphatidylcholine + Triacylglycerol (16:0/16:1(9Z)/16:0)  (cytosol)
   Genes: CylT024712-RA or CylT028751-RA
   Note: Reaction included by getModelFromHomology

610. Phospholipid: diacylglycerol acyltransferase (16:0/16:1(9Z)/16:0)
   1,2-Diacyl-sn-glycerol(16:0/16:1(9Z)) + Phosphatidylcholine(16:0/16:0) -> 1-16:0-2-lysophosphatidylcholine + Triacylglycerol (16:0/16:1(9Z)/16:0)  (cytosol)
   Genes: CylT024712-RA or CylT028751-RA
   Note: Reaction included by getModelFromHomology

611. Phospholipid: diacylglycerol acyltransferase (16:0/16:1(9Z)/16:0)
   1,2-Diacyl-sn-glycerol(16:0/16:1(9Z)) + Phosphatidylcholine(16:1(9Z)/16:0) -> 1-16:1(9Z)-2-lysophosphatidylcholine + Triacylglycerol (16:0/16:1(9Z)/16:0)  (cytosol)
   Genes: CylT024712-RA or CylT028751-RA
   Note: Reaction included by getModelFromHomology

612. Phospholipid: diacylglycerol acyltransferase (16:0/16:1(9Z)/16:0)
   1,2-Diacyl-sn-glycerol(16:0/16:1(9Z)) + Phosphatidylcholine(18:0/16:0) -> 1-18:0-2-lysophosphatidylcholine + Triacylglycerol (16:0/16:1(9Z)/16:0)  (cytosol)
   Genes: CylT024712-RA or CylT028751-RA
   Note: Reaction included by getModelFromHomology

613. Phospholipid: diacylglycerol acyltransferase (16:0/16:1(9Z)/16:0)
   1,2-Diacyl-sn-glycerol(16:0/16:1(9Z)) + Phosphatidylcholine(18:1(9Z)/16:0) -> 1-18:1(9Z)-2-lysophosphatidylcholine + Triacylglycerol (16:0/16:1(9Z)/16:0)  (cytosol)
   Genes: CylT024712-RA or CylT028751-RA
   Note: Reaction included by getModelFromHomology

614. Phospholipid: diacylglycerol acyltransferase (16:0/16:1(9Z)/16:0)
   1,2-Diacyl-sn-glycerol(16:0/16:1(9Z)) + Phosphatidylcholine(20:5(5Z,8Z,11Z,14Z,17Z)/16:0) -> 1-20:5(5Z,8Z,11Z,14Z,17Z)-2-lysophosphatidylcholine + Triacylglycerol (16:0/16:1(9Z)/16:0)  (cytosol)
   Genes: CylT024712-RA or CylT028751-RA
   Note: Reaction included by getModelFromHomology

615. Phospholipid: diacylglycerol acyltransferase (16:0/16:1(9Z)/16:0)
   1,2-Diacyl-sn-glycerol(16:0/16:1(9Z)) + Phosphatidylcholine(22:6(4Z,7Z,10Z,13Z,16Z,19Z)/16:0) -> 1-22:6(4Z,7Z,10Z,13Z,16Z,19Z)-2-lysophosphatidylcholine + Triacylglycerol (16:0/16:1(9Z)/16:0)  (cytosol)
   Genes: CylT024712-RA or CylT028751-RA
   Note: Reaction included by getModelFromHomology

616. Phospholipid: diacylglycerol acyltransferase (16:0/16:1(9Z)/16:0)
   1,2-Diacyl-sn-glycerol(16:0/16:1(9Z)) + Phosphatidylcholine(18:2(9Z,12Z)/16:0) -> 1-18:2(9Z,12Z)-2-lysophosphatidylcholine + Triacylglycerol (16:0/16:1(9Z)/16:0)  (cytosol)
   Genes: CylT024712-RA or CylT028751-RA
   Note: Reaction included by getModelFromHomology

617. Phospholipid: diacylglycerol acyltransferase (16:0/16:1(9Z)/16:0)
   1,2-Diacyl-sn-glycerol(16:0/16:1(9Z)) + Phosphatidylethanolamine(14:0/16:0) -> 1-Acyl-sn-glycero-3-phosphoethanolamine (n-C14:0) + Triacylglycerol (16:0/16:1(9Z)/16:0)  (cytosol)
   Genes: CylT024712-RA or CylT028751-RA
   Note: Reaction included by getModelFromHomology

618. Phospholipid: diacylglycerol acyltransferase (16:0/16:1(9Z)/16:0)
   1,2-Diacyl-sn-glycerol(16:0/16:1(9Z)) + Phosphatidylethanolamine (dihexadecanoyl, n-C16:0) -> 1-Acyl-sn-glycero-3-phosphoethanolamine (n-C16:0) + Triacylglycerol (16:0/16:1(9Z)/16:0)  (cytosol)
   Genes: CylT024712-RA or CylT028751-RA
   Note: Reaction included by getModelFromHomology

619. Phospholipid: diacylglycerol acyltransferase (16:0/16:1(9Z)/16:0)
   1,2-Diacyl-sn-glycerol(16:0/16:1(9Z)) + Phosphatidylethanolamine(16:1(9Z)/16:0) -> 1-Acyl-sn-glycero-3-phosphoethanolamine (n-C16:1) + Triacylglycerol (16:0/16:1(9Z)/16:0)  (cytosol)
   Genes: CylT024712-RA or CylT028751-RA
   Note: Reaction included by getModelFromHomology

620. Phospholipid: diacylglycerol acyltransferase (16:0/16:1(9Z)/16:0)
   1,2-Diacyl-sn-glycerol(16:0/16:1(9Z)) + Phosphatidylethanolamine(18:0/16:0) -> 1-Acyl-sn-glycero-3-phosphoethanolamine (n-C18:0) + Triacylglycerol (16:0/16:1(9Z)/16:0)  (cytosol)
   Genes: CylT024712-RA or CylT028751-RA
   Note: Reaction included by getModelFromHomology

621. Phospholipid: diacylglycerol acyltransferase (16:0/16:1(9Z)/16:0)
   1,2-Diacyl-sn-glycerol(16:0/16:1(9Z)) + Phosphatidylethanolamine(18:1(9Z)/16:0) -> 1-Acyl-sn-glycero-3-phosphoethanolamine (n-C18:1) + Triacylglycerol (16:0/16:1(9Z)/16:0)  (cytosol)
   Genes: CylT024712-RA or CylT028751-RA
   Note: Reaction included by getModelFromHomology

622. Phospholipid: diacylglycerol acyltransferase (16:0/16:1(9Z)/16:0)
   1,2-Diacyl-sn-glycerol(16:0/16:1(9Z)) + Phosphatidylethanolamine(20:5(5Z,8Z,11Z,14Z,17Z)/16:0) -> 1-20:5(5Z,8Z,11Z,14Z,17Z)-2-lysophosphatidylethanolamine + Triacylglycerol (16:0/16:1(9Z)/16:0)  (cytosol)
   Genes: CylT024712-RA or CylT028751-RA
   Note: Reaction included by getModelFromHomology

623. Phospholipid: diacylglycerol acyltransferase (16:0/16:1(9Z)/16:0)
   1,2-Diacyl-sn-glycerol(16:0/16:1(9Z)) + Phosphatidylethanolamine(22:6(4Z,7Z,10Z,13Z,16Z,19Z)/16:0) -> 1-22:6(4Z,7Z,10Z,13Z,16Z,19Z)-2-lysophosphatidylethanolamine + Triacylglycerol (16:0/16:1(9Z)/16:0)  (cytosol)
   Genes: CylT024712-RA or CylT028751-RA
   Note: Reaction included by getModelFromHomology

624. Phospholipid: diacylglycerol acyltransferase (16:0/16:1(9Z)/16:0)
   1,2-Diacyl-sn-glycerol(16:0/16:1(9Z)) + Phosphatidylethanolamine(18:2(9Z,12Z)/16:0) -> 1-18:2(9Z,12Z)-2-lysophosphatidylethanolamine + Triacylglycerol (16:0/16:1(9Z)/16:0)  (cytosol)
   Genes: CylT024712-RA or CylT028751-RA
   Note: Reaction included by getModelFromHomology

625. Phospholipid: diacylglycerol acyltransferase (16:1(9Z)/14:0/16:1(9Z))
   1,2-Diacyl-sn-glycerol(16:1(9Z)/14:0) + Phosphatidylcholine(14:0/16:1(9Z)) -> 1-14:0-2-lysophosphatidylcholine + Triacylglycerol (16:1(9Z)/14:0/16:1(9Z))  (cytosol)
   Genes: CylT024712-RA or CylT028751-RA
   Note: Reaction included by getModelFromHomology

626. Phospholipid: diacylglycerol acyltransferase (16:1(9Z)/14:0/16:1(9Z))
   1,2-Diacyl-sn-glycerol(16:1(9Z)/14:0) + Phosphatidylcholine(16:0/16:1(9Z)) -> 1-16:0-2-lysophosphatidylcholine + Triacylglycerol (16:1(9Z)/14:0/16:1(9Z))  (cytosol)
   Genes: CylT024712-RA or CylT028751-RA
   Note: Reaction included by getModelFromHomology

627. Phospholipid: diacylglycerol acyltransferase (16:1(9Z)/14:0/16:1(9Z))
   1,2-Diacyl-sn-glycerol(16:1(9Z)/14:0) + Phosphatidylcholine(16:1(9Z)/16:1(9Z)) -> 1-16:1(9Z)-2-lysophosphatidylcholine + Triacylglycerol (16:1(9Z)/14:0/16:1(9Z))  (cytosol)
   Genes: CylT024712-RA or CylT028751-RA
   Note: Reaction included by getModelFromHomology

628. Phospholipid: diacylglycerol acyltransferase (16:1(9Z)/14:0/16:1(9Z))
   1,2-Diacyl-sn-glycerol(16:1(9Z)/14:0) + Phosphatidylcholine(18:0/16:1(9Z)) -> 1-18:0-2-lysophosphatidylcholine + Triacylglycerol (16:1(9Z)/14:0/16:1(9Z))  (cytosol)
   Genes: CylT024712-RA or CylT028751-RA
   Note: Reaction included by getModelFromHomology

629. Phospholipid: diacylglycerol acyltransferase (16:1(9Z)/14:0/16:1(9Z))
   1,2-Diacyl-sn-glycerol(16:1(9Z)/14:0) + Phosphatidylcholine(18:1(9Z)/16:1(9Z)) -> 1-18:1(9Z)-2-lysophosphatidylcholine + Triacylglycerol (16:1(9Z)/14:0/16:1(9Z))  (cytosol)
   Genes: CylT024712-RA or CylT028751-RA
   Note: Reaction included by getModelFromHomology

630. Phospholipid: diacylglycerol acyltransferase (16:1(9Z)/14:0/16:1(9Z))
   1,2-Diacyl-sn-glycerol(16:1(9Z)/14:0) + Phosphatidylcholine(20:5(5Z,8Z,11Z,14Z,17Z)/16:1(9Z)) -> 1-20:5(5Z,8Z,11Z,14Z,17Z)-2-lysophosphatidylcholine + Triacylglycerol (16:1(9Z)/14:0/16:1(9Z))  (cytosol)
   Genes: CylT024712-RA or CylT028751-RA
   Note: Reaction included by getModelFromHomology

Subsystem: Triacylglycerol biosynthesis